Folate biosynthesis in Acinetobacter baumannii strain 470.775
Subsystem of iCN718 strain model 470.775, a genome-scale metabolic model of Acinetobacter baumannii strain 470.775. It holds 14 reactions and 16 genes.

1. GTP cyclohydrolase I, EC 3.5.4.16
   GTP C10H12N5O14P3 + H2O -> 2-Amino-4-hydroxy-6-(erythro-1,2,3-trihydroxypropyl)dihydropteridine triphosphate + Formate + H+  (cytosol)
   Genes: ABAYE1113

2. 6-pyruvoyltetrahydropterin synthase, EC 4.2.3.12
   2-Amino-4-hydroxy-6-(erythro-1,2,3-trihydroxypropyl)dihydropteridine triphosphate -> 6-Pyruvoyl-5,6,7,8-tetrahydropterin + Inorganic triphosphate  (cytosol)
   Genes: ABAYE2067

3. Alkaline phosphatase  Dihydroneopterin, EC 3.1.3.1
   2-Amino-4-hydroxy-6-(erythro-1,2,3-trihydroxypropyl)dihydropteridine triphosphate + 3 H2O <-> Dihydroneopterin + 2 H+ + 3 Phosphate  (cytosol)
   Genes: ABAYE0811

4. Dihydroneopterin aldolase
   Dihydroneopterin <-> 2 Amino 4 hydroxy 6 hydroxymethyl 7 8 dihydropteridine C7H9N5O2 + Glycolaldehyde  (cytosol)
   Genes: ABAYE1417

5. 2-amino-4-hydroxy-6-hydroxymethyldihydropteridine diphosphokinase
   2 Amino 4 hydroxy 6 hydroxymethyl 7 8 dihydropteridine C7H9N5O2 + ATP C10H12N5O13P3 -> 2 Amino 4 hydroxy 6 hydroxymethyl 7 8 dihydropteridine diphosphate C7H8N5O8P2 + AMP C10H12N5O7P + H+  (cytosol)
   Genes: ABAYE1418 or ABAYE3176

6. DHPSSS
   2 Amino 4 hydroxy 6 hydroxymethyl 7 8 dihydropteridine diphosphate C7H8N5O8P2 + 4-Aminobenzoate -> Dihydropteroate  (cytosol)
   Genes: ABAYE0807 or ABAYE3568 or ABAYE3612 or ABAYE3616

7. Dihydrofolate synthase, EC 6.3.2.12, 6.3.2.17
   ATP C10H12N5O13P3 + Dihydropteroate + L-Glutamate -> ADP C10H12N5O10P2 + 7,8-Dihydrofolate + H+ + Phosphate  (cytosol)
   Genes: ABAYE0615

8. Dihydropteroate synthase
   2 Amino 4 hydroxy 6 hydroxymethyl 7 8 dihydropteridine C7H9N5O2 + 4-Aminobenzoate -> Dihydropteroate + H2O  (cytosol)
   Genes: ABAYE0807 or ABAYE3568 or ABAYE3612 or ABAYE3616

9. Dihydroneopterin monophosphate dephosphorylase, EC 3.6.1, 3.6.1.-
   Dihydroneopterin monophosphate + H2O -> Dihydroneopterin + Phosphate  (cytosol)
   Genes: ABAYE3429

10. 4-amino-4-deoxychorismate synthase, EC 2.6.1.85
   Chorismate + L-Glutamine -> 4-amino-4-deoxychorismate + L-Glutamate  (cytosol)
   Genes: ABAYE0931

11. 4-aminobenzoate synthase, EC 4.1.3.38
   4-amino-4-deoxychorismate -> 4-Aminobenzoate + H+ + Pyruvate  (cytosol)
   Genes: ABAYE3129

12. Dihydrofolate:NAD+ oxidoreductase, EC 1.5.1.3
   Folate + H+ + Nicotinamide adenine dinucleotide - reduced -> 7,8-Dihydrofolate + Nicotinamide adenine dinucleotide  (cytosol)
   Genes: ABAYE3315 or ABAYE3644

13. 5,6,7,8-Tetrahydrofolate:NAD+ oxidoreductase, EC 1.5.1.3
   Folate + 2 H+ + 2 Nicotinamide adenine dinucleotide - reduced -> 2 Nicotinamide adenine dinucleotide + 5,6,7,8-Tetrahydrofolate  (cytosol)
   Genes: ABAYE3315 or ABAYE3644

14. 5,6,7,8-Tetrahydrofolate:NADP+ oxidoreductase, EC 1.5.1.3
   Folate + 2 H+ + 2 Nicotinamide adenine dinucleotide phosphate - reduced -> 2 Nicotinamide adenine dinucleotide phosphate + 5,6,7,8-Tetrahydrofolate  (cytosol)
   Genes: ABAYE3315 or ABAYE3644

Genes: ABAYE1113, ABAYE3429, ABAYE1417, ABAYE1418, ABAYE3176, ABAYE3129, ABAYE0931, ABAYE0807, ABAYE3568, ABAYE3612, ABAYE3616, ABAYE0615, ABAYE3315, ABAYE3644, ABAYE2067, ABAYE0811